One subsystem of EMBL GEMs Pseudomonas protegens CHA0, a genome-scale metabolic model of Pseudomonas protegens CHA0: 5 reactions and 10 genes.
The model file names no subsystems; reactions are grouped by the subsystem or pathway that their identifiers have in BiGG, VMH, KEGG or MetaCyc, so a group may be only a fragment of its pathway.

- H+ + D-Lactaldehyde + NADH ⇌ (R)-Propane-1,2-diol + NAD+ in the cytosol. Lacaldehyde reductase (R-propane-1,2-diol forming) (EC 1.1.1.77), encoded by PPRCHA0_RS28565.
- Dihydroxyacetone phosphate → Methylglyoxal + Phosphate in the cytosol. Methylglyoxal synthase (EC 4.2.3.3), encoded by PPRCHA0_RS24085 or yegS (can also be spontaneous).
- H+ + Methylglyoxal + NADPH → Acetol + NADP+ in the cytosol. Aldose reductase (methylglyoxal) (EC 1.1.1.-), encoded by PPRCHA0_RS17465 or mgrA or dkgB or PPRCHA0_RS16505.
- Reduced glutathione + Methylglyoxal → (R)-S-Lactoylglutathione in the cytosol. Lactoylglutathione lyase (EC 4.4.1.5), encoded by gloA.
- H2O + (R)-S-Lactoylglutathione → Reduced glutathione + H+ + D-Lactate in the cytosol. Hydroxyacylglutathione hydrolase (EC 3.1.2.6), encoded by PPRCHA0_RS13490 or gloB.

Genes: PPRCHA0_RS17465, mgrA, dkgB, PPRCHA0_RS16505, PPRCHA0_RS13490, gloB, PPRCHA0_RS28565, gloA, PPRCHA0_RS24085, yegS

Subsystem: Methylglyoxal Metabolism